Lactobacillus paracasei strain B3 (Tjmoutinho/Lactobacillus): Lysine biosynthesis
Organism: Lacticaseibacillus paracasei
8 reactions and 6 genes.
The model file names no subsystems; reactions are grouped by the subsystem or pathway that their identifiers have in BiGG, VMH, KEGG or MetaCyc, so a group may be only a fragment of its pathway.

reaction | equation | compartment | EC | gene rule | PMID
Acetyl-L,L-diaminopimelate aminotransferase | 2-Oxoglutarate + N-acetyl-LL-2,6-diaminopimelate <=> L-Glutamate + L-2-Acetamido-6-oxopimelate | cytosol | 2.6.1.- | 1597_._134_._peg_._1755 or 1597_._134_._peg_._2093 | -
Acetyl-CoA:L-2,3,4,5-tetrahydrodipicolinate N2-acetyltransferase | H2O + Acetyl-CoA + tetrahydrodipicolinate <=> CoA + L-2-Acetamido-6-oxopimelate | cytosol | 2.3.1.89 | 1597_._134_._peg_._2146 | -
N6-Acetyl-LL-2,6-diaminoheptanedioate amidohydrolase | H2O + N-acetyl-LL-2,6-diaminopimelate <=> Acetate + LL-2,6-Diaminopimelate | cytosol | 3.5.1.47 | 1597_._134_._peg_._2145 | -
LL-2,6-Diaminoheptanedioate 2-epimerase | LL-2,6-Diaminopimelate <=> meso-2,6-Diaminopimelate | cytosol | 5.1.1.7 | 1597_._134_._peg_._2149 | -
meso-2,6-diaminoheptanedioate carboxy-lyase (L-lysine-forming) | H+ + meso-2,6-Diaminopimelate <=> CO2 + L-Lysine | cytosol | 4.1.1.20 | 1597_._134_._peg_._2147 | -
UDP-N-acetylmuramoyl-L-alanyl-D-glutamate:(L)-meso-2,6-diaminoheptanedioate gamma-ligase (ADP-forming) | ATP + meso-2,6-Diaminopimelate + UDP-N-acetylmuramoyl-L-alanyl-D-glutamate => ADP + Phosphate + H+ + UDP-N-acetylmuramoyl-L-alanyl-D-gamma-glutamyl-meso-2-6-diaminopimelate | cytosol | 6.3.2.13 | - | -
UDP-N-acetylmuramoyl-L-alanyl-D-glutamyl-meso-2,6-diaminoheptanedioate:D-alanyl-D-alanine ligase(ADP-forming) | ATP + Ala-Ala + UDP-N-acetylmuramoyl-L-alanyl-D-gamma-glutamyl-meso-2-6-diaminopimelate => ADP + Phosphate + H+ + UDP-N-acetylmuramoyl-L-alanyl-D-glutamyl-6-carboxy-L-lysyl-D-alanyl- D-alanine | cytosol | 6.3.2.10, 6.3.2.15 | - | -
rxn03012 | L-2-Amino-6-oxopimelate => H2O + H+ + tetrahydrodipicolinate | cytosol | 3.5.99.- | - | -